Metabolic pathways - Acetobacter pasteurianus IFO 3283-22 (part 6 of 7)
KEGG pathway apq01100
Organism: Acetobacter pasteurianus IFO 3283-22 (Prokaryotes > Bacteria > Alphaproteobacteria > Acetobacter)
Projected from a reference pathway through KEGG orthologs, so not all of it need apply to this organism.

[Further reactions]
dGDP <=> dGTP. dGTP + Pyruvate <=> dGDP + Phosphoenolpyruvate (R01858, EC 2.7.1.40). Catalysed by pyruvate kinase: APA22_06160.
dGDP <=> dGMP. ATP + dGMP <=> ADP + dGDP (R02090, EC 2.7.4.8). Catalysed by guanylate kinase: APA22_06880.
dCDP <=> dCMP. ATP + dCMP <=> ADP + dCDP (R01665, EC 2.7.4.25). Catalysed by CMP/dCMP kinase: APA22_00590.
L-Alanine <=> L-Aspartate. L-Aspartate <=> L-Alanine + CO2 (R00397, EC 4.1.1.12). Catalysed by aspartate 4-decarboxylase: APA22_04430, APA22_15490.
L-Alanine <=> D-Alanine (R00401, EC 5.1.1.1). Catalysed by alanine racemase: APA22_24990.
Formate <=> CO2. Formate + NAD+ <=> H+ + CO2 + NADH (R00519, EC 1.17.1.9). Catalysed by formate dehydrogenase major subunit: APA22_14860; formate dehydrogenase iron-sulfur subunit: APA22_14850; formate dehydrogenase subunit gamma: APA22_14840.
Formyl-CoA <=> Oxalyl-CoA. Oxalyl-CoA <=> Formyl-CoA + CO2 (R01908, EC 4.1.1.8). Catalysed by oxalyl-CoA decarboxylase: APA22_15720.
Formyl-CoA + Oxalate <=> Oxalyl-CoA + Formate. Formyl-CoA + Oxalate <=> Formate + Oxalyl-CoA (R07290, EC 2.8.3.16). Catalysed by formyl-CoA transferase: APA22_15730.
Indole <=> L-Tryptophan. L-Serine + Indole <=> L-Tryptophan + H2O (R00674, EC 4.2.1.20). Catalysed by tryptophan synthase alpha chain: APA22_03120; tryptophan synthase beta chain: APA22_03110.
3-Dehydroshikimate <=> Shikimate. Shikimate + PQQ <=> 3-Dehydroshikimate + PQQH2 (R02415, EC 1.1.5.8). Catalysed by quinate dehydrogenase (quinone): APA22_21550.
Pyridoxal phosphate <=> Pyridoxamine phosphate. Pyridoxamine phosphate + H2O + Oxygen <=> Pyridoxal phosphate + Ammonia + Hydrogen peroxide (R00277, EC 1.4.3.5). Catalysed by pyridoxamine 5'-phosphate oxidase: APA22_11510.
D-Gluconic acid <=> D-Glucono-1,5-lactone. D-Glucono-1,5-lactone + H2O <=> D-Gluconic acid (R01519, EC 3.1.1.17). Catalysed by gluconolactonase: APA22_06170.
D-Glucono-1,5-lactone <=> D-Glucose. D-Glucose + Ubiquinone <=> D-Glucono-1,5-lactone + Ubiquinol (R06620, EC 1.1.5.2). Catalysed by quinoprotein glucose dehydrogenase: APA22_06330, APA22_14620.
D-Gluconic acid <=> 6-Phospho-D-gluconate. ATP + D-Gluconic acid <=> ADP + 6-Phospho-D-gluconate (R01737, EC 2.7.1.12). Catalysed by gluconokinase: APA22_23170.
O-Phospho-L-serine <=> L-Cysteine. O-Phospho-L-serine + Hydrogen sulfide <=> L-Cysteine + Orthophosphate (R07274, EC 2.5.1.47). Catalysed by cysteine synthase: APA22_07480, APA22_22700.
dTTP <=> dTMP. dTTP + H2O <=> dTMP + Diphosphate (R11323, EC 3.6.1.9, 3.6.1.-). Catalysed by nucleoside triphosphate diphosphatase: mazG; nucleoside triphosphate pyrophosphatase: maf.
7,8-Diaminononanoate <=> 8-Amino-7-(carboxyamino)nonanoate. 7,8-Diaminononanoate + CO2 <=> 8-Amino-7-(carboxyamino)nonanoate (R12933, EC 6.3.3.3). Catalysed by dethiobiotin synthetase: APA22_10930.
Biotin <=> Biotinyl-5'-AMP. ATP + Biotin <=> Diphosphate + Biotinyl-5'-AMP (R01074, EC 6.3.4.15). Catalysed by BirA family transcriptional regulator, biotin operon repressor / biotin---[acetyl-CoA-carboxylase] ligase: APA22_16300.
Biotinyl-5'-AMP <=> Holo-[carboxylase]. Biotinyl-5'-AMP + Apo-[carboxylase] <=> AMP + Holo-[carboxylase] (R05145, EC 6.3.4.15). Catalysed by BirA family transcriptional regulator, biotin operon repressor / biotin---[acetyl-CoA-carboxylase] ligase: APA22_16300.
Allantoate <=> (S)-Ureidoglycine. Allantoate + H2O <=> (S)-Ureidoglycine + Ammonia + CO2 (R02423, EC 3.5.3.9). Catalysed by allantoate deiminase: APA22_12830.
Urea <=> Urea-1-carboxylate. ATP + Urea + HCO3- <=> ADP + Orthophosphate + Urea-1-carboxylate (R00774, EC 6.3.4.6). Catalysed by urea/guanidine carboxylase: APA22_13990.
Urea-1-carboxylate <=> CO2. Urea-1-carboxylate + H2O <=> 2 CO2 + 2 Ammonia (R00005, EC 3.5.1.54). Catalysed by allophanate hydrolase: APA22_14000.
Urea <=> HCO3-. Urea + 2 H2O <=> HCO3- + 2 Ammonia (R13420, EC 3.5.1.5). Catalysed by urease subunit alpha: APA22_23440; urease subunit beta: APA22_23450; urease subunit gamma: APA22_23460.
HCO3- <=> CO2. HCO3- + H+ <=> CO2 + H2O (R10092, EC 4.2.1.1). Catalysed by carbonic anhydrase: APA22_06410.
(S)-Ureidoglycine <=> Glycine. (S)-Ureidoglycine + Glyoxylate <=> Glycine + Oxalureate (R10908, EC 2.6.1.112). Catalysed by (S)-ureidoglycine---glyoxylate transaminase: APA22_12840.
Reduced FMN <=> Dimethylbenzimidazole. Reduced FMN + Oxygen <=> Dimethylbenzimidazole + D-Erythrose 4-phosphate + H2O (R09083, EC 1.13.11.79). Catalysed by 5,6-dimethylbenzimidazole synthase: APA22_22470.
Methylamine <=> Formaldehyde. Methylamine + H2O + 2 Amicyanin <=> Formaldehyde + Ammonia + 2 Reduced amicyanin + 2 H+ (R00606, EC 1.4.9.1). Catalysed by methylamine dehydrogenase light chain: APA22_04570; methylamine dehydrogenase heavy chain: APA22_04540.
S-(Hydroxymethyl)glutathione <=> S-Formylglutathione. S-(Hydroxymethyl)glutathione + NAD+ <=> S-Formylglutathione + NADH + H+ (R06983, EC 1.1.1.284). Catalysed by S-(hydroxymethyl)glutathione dehydrogenase / alcohol dehydrogenase: APA22_12700.
S-Formylglutathione <=> Formate. S-Formylglutathione + H2O <=> Formate + Glutathione (R00527, EC 3.1.2.12). Catalysed by S-formylglutathione hydrolase: APA22_10150.
Molybdoenzyme molybdenum cofactor <=> Guanylyl molybdenum cofactor. Molybdoenzyme molybdenum cofactor + GTP <=> Guanylyl molybdenum cofactor + Diphosphate (R11581, EC 2.7.7.77). Catalysed by molybdenum cofactor guanylyltransferase: APA22_14800.
Molybdoenzyme molybdenum cofactor <=> Cytidylyl molybdenum cofactor. Molybdoenzyme molybdenum cofactor + CTP <=> Cytidylyl molybdenum cofactor + Diphosphate (R11582, EC 2.7.7.76). Catalysed by molybdenum cofactor cytidylyltransferase: APA22_24190.
5-Oxoproline <=> L-Glutamate. ATP + 5-Oxoproline + 2 H2O <=> ADP + Orthophosphate + L-Glutamate (R00251, EC 3.5.2.9). Catalysed by 5-oxoprolinase (ATP-hydrolysing) subunit A: APA22_20680; 5-oxoprolinase (ATP-hydrolysing) subunit C: APA22_20690.
Propanoate <=> Propanoyl-CoA. ATP + Propanoate + CoA <=> AMP + Diphosphate + Propanoyl-CoA (R00925, EC 6.2.1.1, 6.2.1.17). Catalysed by acetyl-CoA synthetase: APA22_03620, APA22_07080; propionyl-CoA synthetase: APA22_41600.
Propanoate <=> Propanoyl-CoA. Acetyl-CoA + Propanoate <=> Acetate + Propanoyl-CoA (R00928, EC 2.8.3.1). Catalysed by propionate CoA-transferase: APA22_05650.
Propanoate <=> Propanoyl phosphate. ATP + Propanoate <=> ADP + Propanoyl phosphate (R01353, EC 2.7.2.1). Catalysed by acetate kinase: APA22_14700.
myo-Inositol 4-phosphate <=> myo-Inositol. myo-Inositol 4-phosphate + H2O <=> myo-Inositol + Orthophosphate (R01186, EC 3.1.3.25). Catalysed by myo-inositol-1(or 4)-monophosphatase: APA22_11700, APA22_17820.
4-Aminobutyraldehyde <=> 4-Aminobutanoate. 4-Aminobutyraldehyde + NADP+ + H2O <=> 4-Aminobutanoate + NADPH + H+ (R01986, EC 1.2.1.3). Catalysed by aldehyde dehydrogenase (NAD+): APA22_20430.
4-Aminobutyraldehyde <=> 4-Aminobutanoate. 4-Aminobutyraldehyde + NAD+ + H2O <=> 4-Aminobutanoate + NADH + H+ (R02549, EC 1.2.1.19, 1.2.1.3). Catalysed by aldehyde dehydrogenase (NAD+): APA22_20430; aminobutyraldehyde dehydrogenase: APA22_22210.
3,4-Dihydroxymandelaldehyde <=> 3,4-Dihydroxyphenylethyleneglycol. 3,4-Dihydroxyphenylethyleneglycol + NAD+ <=> 3,4-Dihydroxymandelaldehyde + NADH + H+ (R04880, EC 1.1.1.1). Catalysed by S-(hydroxymethyl)glutathione dehydrogenase / alcohol dehydrogenase: APA22_12700; alcohol dehydrogenase, propanol-preferring: APA22_00250, APA22_08590.
Creatinine <=> Creatine. Creatinine + H2O <=> Creatine (R01884, EC 3.5.2.10). Catalysed by creatinine amidohydrolase: APA22_00120.
L-Glutamate 5-semialdehyde <=> L-Glutamate. L-Glutamate 5-semialdehyde + NAD+ + H2O <=> L-Glutamate + NADH + H+ (R00245, EC 1.2.1.88). Catalysed by RHH-type transcriptional regulator, proline utilization regulon repressor / proline dehydrogenase / delta 1-pyrroline-5-carboxylate dehydrogenase: APA22_07050.
3'-Phosphoadenylyl sulfate <=> Adenylyl sulfate. 3'-Phosphoadenylyl sulfate + H2O <=> Adenylyl sulfate + Orthophosphate (R00508, EC 3.1.3.7). Catalysed by 3'(2'), 5'-bisphosphate nucleotidase: APA22_07200.
UDP-L-arabinose <=> UDP-L-arabinofuranose (R09009, EC 5.4.99.9). Catalysed by UDP-galactopyranose mutase: APA22_17590.
sn-Glycerol 3-phosphate <=> Glycerone phosphate. sn-Glycerol 3-phosphate + NAD+ <=> Glycerone phosphate + NADH + H+ (R00842, EC 1.1.1.94). Catalysed by glycerol-3-phosphate dehydrogenase (NAD(P)+): APA22_04490.
sn-Glycerol 3-phosphate <=> Glycerone phosphate. sn-Glycerol 3-phosphate + NADP+ <=> Glycerone phosphate + NADPH + H+ (R00844, EC 1.1.1.94). Catalysed by glycerol-3-phosphate dehydrogenase (NAD(P)+): APA22_04490.
sn-Glycerol 3-phosphate <=> Glycerol. ATP + Glycerol <=> ADP + sn-Glycerol 3-phosphate (R00847, EC 2.7.1.30). Catalysed by glycerol kinase: APA22_12550.
sn-Glycerol 3-phosphate <=> Glycerone phosphate. sn-Glycerol 3-phosphate + FAD <=> Glycerone phosphate + FADH2 (R00848, EC 1.1.5.3). Catalysed by glycerol-3-phosphate dehydrogenase: APA22_12570.
sn-Glycerol 3-phosphate <=> 1-Acyl-sn-glycerol 3-phosphate. Acyl phosphate + sn-Glycerol 3-phosphate <=> 1-Acyl-sn-glycerol 3-phosphate + Orthophosphate (R12241, EC 2.3.1.275). Catalysed by acyl phosphate:glycerol-3-phosphate acyltransferase: APA22_07590.
N-Acetyl-D-glucosamine 6-phosphate <=> D-Glucosamine 6-phosphate. N-Acetyl-D-glucosamine 6-phosphate + H2O <=> D-Glucosamine 6-phosphate + Acetate (R02059, EC 3.5.1.25). Catalysed by N-acetylglucosamine-6-phosphate deacetylase: APA22_00490.
N-Acetyl-D-glucosamine 6-phosphate <=> N-Acetylmuramic acid 6-phosphate. (R)-Lactate + N-Acetyl-D-glucosamine 6-phosphate <=> N-Acetylmuramic acid 6-phosphate + H2O (R08555, EC 4.2.1.126). Catalysed by N-acetylmuramic acid 6-phosphate etherase: APA22_04290.
3-(Methylthio)propanoate <=> 1,2-Dihydroxy-5-(methylthio)pent-1-en-3-one. 1,2-Dihydroxy-5-(methylthio)pent-1-en-3-one + Oxygen <=> 3-(Methylthio)propanoate + Formate + CO (R07363, EC 1.13.11.53). Catalysed by 1,2-dihydroxy-3-keto-5-methylthiopentene dioxygenase: APA22_07350.
Phytic acid <=> Inositol 1,2,3,5,6-pentakisphosphate. Phytic acid + H2O <=> Inositol 1,2,3,5,6-pentakisphosphate + Orthophosphate (R03372, EC 3.1.3.26). Catalysed by 4-phytase / acid phosphatase: APA22_03230.
Globotriaosylceramide <=> Globoside. H2O + Globoside <=> N-Acetyl-D-galactosamine + Globotriaosylceramide (R05963, EC 3.2.1.52). Catalysed by hexosaminidase: APA22_04270.
GM3 <=> GM2. GM2 + H2O <=> GM3 + N-Acetyl-D-galactosamine (R06004, EC 3.2.1.52). Catalysed by hexosaminidase: APA22_04270.
Ethanolamine <=> Acetaldehyde. Ethanolamine <=> Acetaldehyde + Ammonia (R00749, EC 4.3.1.7). Catalysed by ethanolamine ammonia-lyase large subunit: APA22_01370; ethanolamine ammonia-lyase small subunit: APA22_01380.
Phosphatidylglycerophosphate <=> Phosphatidylglycerol. Phosphatidylglycerophosphate + H2O <=> Phosphatidylglycerol + Orthophosphate (R02029, EC 3.1.3.27). Catalysed by phosphatidylglycerophosphatase A: APA22_12100.
CDP-diacylglycerol + Phosphatidylglycerol <=> Cardiolipin. Phosphatidylglycerol + CDP-diacylglycerol <=> Cardiolipin + CMP (R02030, EC 2.7.8.41). Catalysed by cardiolipin synthase (CMP-forming): APA22_10860.
Cardiolipin <=> Phosphatidylglycerol. 2 Phosphatidylglycerol <=> Cardiolipin + Glycerol (R07390, EC 2.7.8.-). Catalysed by cardiolipin synthase A/B: APA22_11980.
D-Glucose 6-phosphate <=> D-Fructose 6-phosphate (R00771, EC 5.3.1.9). Catalysed by transaldolase / glucose-6-phosphate isomerase: APA22_23120.
Lactosylceramide sulfate <=> Gangliotriaosylceramide-II3 sulfate. Gangliotriaosylceramide-II3 sulfate + H2O <=> Lactosylceramide sulfate + N-Acetyl-D-galactosamine (R12963, EC 3.2.1.52). Catalysed by hexosaminidase: APA22_04270.
Glutathione <=> Cys-Gly. Glutathione + H2O <=> Cys-Gly + L-Glutamate (R00494, EC 3.4.19.13). Catalysed by gamma-glutamyltranspeptidase / glutathione hydrolase: APA22_00430, APA22_02770.
Cys-Gly <=> Glycine + L-Cysteine. Cys-Gly + H2O <=> L-Cysteine + Glycine (R00899, EC 3.4.11.1). Catalysed by leucyl aminopeptidase: APA22_00970, APA22_07210.
Glutathione <=> (5-L-Glutamyl)-L-amino acid. Glutathione + L-Amino acid <=> Cys-Gly + (5-L-Glutamyl)-L-amino acid (R01262, EC 2.3.2.2). Catalysed by gamma-glutamyltranspeptidase / glutathione hydrolase: APA22_00430, APA22_02770.
Glutathione <=> R-S-Glutathione. RX + Glutathione <=> Halide + R-S-Glutathione (R03522, EC 2.5.1.18). Catalysed by glutathione S-transferase: APA22_10080, APA22_14780, APA22_25980, APA22_26620.
R-S-Glutathione <=> R-S-Cysteinylglycine. R-S-Glutathione + H2O <=> R-S-Cysteinylglycine + L-Glutamate (R03916, EC 2.3.2.2). Catalysed by gamma-glutamyltranspeptidase / glutathione hydrolase: APA22_00430, APA22_02770.
R-S-Cysteinylglycine <=> S-Substituted L-cysteine. R-S-Cysteinylglycine + H2O <=> S-Substituted L-cysteine + Glycine (R04951, EC 3.4.11.1). Catalysed by leucyl aminopeptidase: APA22_00970, APA22_07210.
Glutathione disulfide <=> Glutathione. 2 Glutathione + NADP+ <=> Glutathione disulfide + NADPH + H+ (R00115, EC 1.8.1.7). Catalysed by glutathione reductase (NADPH): APA22_01050.
Glutathione disulfide <=> Glutathione. Hydrogen peroxide + 2 Glutathione <=> Glutathione disulfide + 2 H2O (R00274, EC 1.11.1.9). Catalysed by glutathione peroxidase: APA22_16240.
Nitroalkane <=> Nitrite. Ethylnitronate + Oxygen + Reduced FMN <=> Acetaldehyde + Nitrite + FMN + H2O (R00025, EC 1.13.12.16). Catalysed by nitronate monooxygenase: npd (APA22_15140).
Peptide <=> L-Proline. Peptide + H2O <=> L-Proline + Peptide (R00135, EC 3.4.11.5). Catalysed by proline iminopeptidase: APA22_18310.
L-Asparagine <=> L-Aspartate. L-Asparagine + H2O <=> L-Aspartate + Ammonia (R00485, EC 3.5.1.1). Catalysed by L-asparaginase: APA22_15480.
Formamide <=> Ammonia. Formamide + H2O <=> Formate + Ammonia (R00524, EC 3.5.1.49). Catalysed by formamidase: APA22_01550.
Nitrile <=> Ammonia. Nitrile + 2 H2O <=> Carboxylate + Ammonia (R00540, EC 3.5.5.1). Catalysed by nitrilase: APA22_41660.
L-Asparagine <=> L-Aspartate. ATP + L-Aspartate + L-Glutamine + H2O <=> AMP + Diphosphate + L-Asparagine + L-Glutamate (R00578, EC 6.3.5.4). Catalysed by asparagine synthase (glutamine-hydrolysing): APA22_17360.
ITP <=> IMP. ITP + H2O <=> IMP + Diphosphate (R00720, EC 3.6.1.66). Catalysed by XTP/dITP diphosphohydrolase: APA22_00620; nucleoside triphosphate diphosphatase: mazG.
ITP <=> IDP. ATP + IDP <=> ADP + ITP (R00722, EC 2.7.4.6). Catalysed by nucleoside-diphosphate kinase: APA22_19610.
Ethanol <=> Acetaldehyde. Ethanol + NADP+ <=> Acetaldehyde + NADPH + H+ (R00746, EC 1.1.1.2). Catalysed by alcohol dehydrogenase (NADP+): APA22_15620.
Ethanol <=> Acetaldehyde. Ethanol + NAD+ <=> Acetaldehyde + NADH + H+ (R00754, EC 1.1.1.1). Catalysed by S-(hydroxymethyl)glutathione dehydrogenase / alcohol dehydrogenase: APA22_12700; alcohol dehydrogenase, propanol-preferring: APA22_00250, APA22_08590.
2-(alpha-Hydroxyethyl)thiamine diphosphate <=> Acetaldehyde. Acetaldehyde + Thiamin diphosphate <=> 2-(alpha-Hydroxyethyl)thiamine diphosphate (R00755, EC 4.1.1.1). Catalysed by pyruvate decarboxylase: APA22_23490.
Mannitol <=> D-Fructose. Mannitol + NAD+ <=> D-Fructose + NADH + H+ (R00868, EC 1.1.1.67). Catalysed by mannitol 2-dehydrogenase: APA22_10290.
Dolichyl phosphate D-mannose <=> GDP-mannose + Dolichyl phosphate. GDP-mannose + Dolichyl phosphate <=> GDP + Dolichyl phosphate D-mannose (R01009, EC 2.4.1.83). Catalysed by dolichol-phosphate mannosyltransferase: APA22_16880.
ADP-ribose <=> D-Ribose 5-phosphate. ADP-ribose + H2O <=> AMP + D-Ribose 5-phosphate (R01054, EC 3.6.1.13, 3.6.1.-). Catalysed by ADP-ribose diphosphatase: APA22_26760.
Acyl-[acyl-carrier protein] <=> trans-2,3-Dehydroacyl-[acyl-carrier protein]. Acyl-[acyl-carrier protein] + NADP+ <=> trans-2,3-Dehydroacyl-[acyl-carrier protein] + NADPH + H+ (R01404, EC 1.3.1.10). Catalysed by enoyl-[acyl-carrier protein] reductase I: APA22_11520.
Cob(I)alamin <=> Cobamide coenzyme. ATP + Cob(I)alamin <=> Triphosphate + Cobamide coenzyme (R01492, EC 2.5.1.17). Catalysed by cob(I)alamin adenosyltransferase: APA22_07140; cob(I)alamin adenosyltransferase: cobOP.
Butanoic acid <=> Butanoyl-CoA. Butanoyl-CoA + Acetate <=> Butanoic acid + Acetyl-CoA (R01179, EC 2.8.3.8). Catalysed by acetate CoA/acetoacetate CoA-transferase beta subunit: APA22_05690.
Pyridoxal <=> Pyridoxamine. Pyridoxamine + H2O + Oxygen <=> Pyridoxal + Ammonia + Hydrogen peroxide (R01710, EC 1.4.3.5). Catalysed by pyridoxamine 5'-phosphate oxidase: APA22_11510.
Pyridoxal <=> Pyridoxine. Pyridoxine + Oxygen <=> Pyridoxal + Hydrogen peroxide (R01711, EC 1.4.3.5). Catalysed by pyridoxamine 5'-phosphate oxidase: APA22_11510.
(R)-S-Lactoylglutathione <=> (R)-Lactate. (R)-S-Lactoylglutathione + H2O <=> Glutathione + (R)-Lactate (R01736, EC 3.1.2.6). Catalysed by hydroxyacylglutathione hydrolase: APA22_07740, APA22_24160.
O-Acetyl-L-homoserine <=> L-Homoserine. Acetyl-CoA + L-Homoserine <=> CoA + O-Acetyl-L-homoserine (R01776, EC 2.3.1.31). Catalysed by homoserine O-acetyltransferase/O-succinyltransferase: APA22_06370.
Quinate <=> 3-Dehydroquinate. Quinate + PQQ <=> PQQH2 + 3-Dehydroquinate (R01873, EC 1.1.5.8). Catalysed by quinate dehydrogenase (quinone): APA22_21550.
Imidazole-4-acetaldehyde <=> Imidazole-4-acetate. Imidazole-4-acetaldehyde + NAD+ + H2O <=> Imidazole-4-acetate + NADH + H+ (R04065, EC 1.2.1.3). Catalysed by aldehyde dehydrogenase (NAD+): APA22_20430.
(S)-Lactaldehyde <=> (S)-Lactate. (S)-Lactaldehyde + NAD+ + H2O <=> (S)-Lactate + NADH + H+ (R01446, EC 1.2.1.22). Catalysed by lactaldehyde dehydrogenase / glycolaldehyde dehydrogenase: APA22_04640.
Nicotinamide D-ribonucleotide <=> NAD+. NAD+ + H2O <=> AMP + Nicotinamide D-ribonucleotide (R00103, EC 3.6.1.9). Catalysed by nucleoside triphosphate diphosphatase: mazG.
Nicotinamide D-ribonucleotide <=> NAD+. ATP + Nicotinamide D-ribonucleotide <=> Diphosphate + NAD+ (R00137, EC 2.7.7.18). Catalysed by nicotinate-nucleotide adenylyltransferase: APA22_03750.
Nicotinamide D-ribonucleotide <=> Nicotinate D-ribonucleotide. Nicotinamide D-ribonucleotide + H2O <=> Nicotinate D-ribonucleotide + Ammonia (R02322, EC 3.5.1.42). Catalysed by nicotinamide-nucleotide amidase: APA22_12110.
(R)-S-Lactoylglutathione <=> Methylglyoxal. (R)-S-Lactoylglutathione <=> Glutathione + Methylglyoxal (R02530, EC 4.4.1.5). Catalysed by lactoylglutathione lyase: APA22_06620, APA22_24670.
beta-D-Fructose 6-phosphate <=> alpha-D-Glucose 6-phosphate. alpha-D-Glucose 6-phosphate <=> beta-D-Fructose 6-phosphate (R02740, EC 5.3.1.9). Catalysed by transaldolase / glucose-6-phosphate isomerase: APA22_23120.
3-Oxoacyl-[acyl-carrier protein] <=> (3R)-3-Hydroxyacyl-[acyl-carrier protein]. (3R)-3-Hydroxyacyl-[acyl-carrier protein] + NADP+ <=> 3-Oxoacyl-[acyl-carrier protein] + NADPH + H+ (R02767, EC 1.1.1.100). Catalysed by 3-oxoacyl-[acyl-carrier protein] reductase: APA22_03300, APA22_05720, APA22_11750, APA22_22030, APA22_41590.
(3R)-3-Hydroxyacyl-[acyl-carrier protein] <=> trans-2,3-Dehydroacyl-[acyl-carrier protein]. (3R)-3-Hydroxyacyl-[acyl-carrier protein] <=> trans-2,3-Dehydroacyl-[acyl-carrier protein] + H2O (R10208, EC 4.2.1.59). Catalysed by 3-hydroxyacyl-[acyl-carrier-protein] dehydratase: fabZ.
UDP-N-acetylmuramoyl-L-alanine <=> UDP-N-acetylmuramoyl-L-alanyl-D-glutamate. ATP + UDP-N-acetylmuramoyl-L-alanine + D-Glutamate <=> ADP + Orthophosphate + UDP-N-acetylmuramoyl-L-alanyl-D-glutamate (R02783, EC 6.3.2.9). Catalysed by UDP-N-acetylmuramoylalanine--D-glutamate ligase: APA22_18970.
UDP-N-acetylmuramoyl-L-alanyl-gamma-D-glutamyl-L-lysine <=> UDPMurNAc(oyl-L-Ala-D-gamma-Glu-L-Lys-D-Ala-D-Ala). ATP + UDP-N-acetylmuramoyl-L-alanyl-gamma-D-glutamyl-L-lysine + D-Alanyl-D-alanine <=> ADP + Orthophosphate + UDPMurNAc(oyl-L-Ala-D-gamma-Glu-L-Lys-D-Ala-D-Ala) (R04573, EC 6.3.2.10). Catalysed by UDP-N-acetylmuramoyl-tripeptide--D-alanyl-D-alanine ligase: APA22_18950.
UDPMurNAc(oyl-L-Ala-D-gamma-Glu-L-Lys-D-Ala-D-Ala) <=> MurAc(oyl-L-Ala-D-gamma-Glu-L-Lys-D-Ala-D-Ala)-diphospho-undecaprenol. UDPMurNAc(oyl-L-Ala-D-gamma-Glu-L-Lys-D-Ala-D-Ala) + di-trans,poly-cis-Undecaprenyl phosphate <=> UMP + MurAc(oyl-L-Ala-D-gamma-Glu-L-Lys-D-Ala-D-Ala)-diphospho-undecaprenol (R05629, EC 2.7.8.13). Catalysed by phospho-N-acetylmuramoyl-pentapeptide-transferase: APA22_18960.
MurAc(oyl-L-Ala-D-gamma-Glu-L-Lys-D-Ala-D-Ala)-diphospho-undecaprenol <=> Undecaprenyl-diphospho-N-acetylmuramoyl-(N-acetylglucosamine)-L-alanyl-gamma-D-glutamyl-L-lysyl-D-alanyl-D-alanine. MurAc(oyl-L-Ala-D-gamma-Glu-L-Lys-D-Ala-D-Ala)-diphospho-undecaprenol + UDP-N-acetyl-alpha-D-glucosamine <=> Undecaprenyl-diphospho-N-acetylmuramoyl-(N-acetylglucosamine)-L-alanyl-gamma-D-glutamyl-L-lysyl-D-alanyl-D-alanine + UDP (R05662, EC 2.4.1.227). Catalysed by UDP-N-acetylglucosamine--N-acetylmuramyl-(pentapeptide) pyrophosphoryl-undecaprenol N-acetylglucosamine transferase: APA22_18990.
XTP <=> Xanthosine 5'-phosphate. XTP + H2O <=> Xanthosine 5'-phosphate + Diphosphate (R02720, EC 3.6.1.66). Catalysed by XTP/dITP diphosphohydrolase: APA22_00620.
Pantetheine <=> Pantetheine 4'-phosphate. ATP + Pantetheine <=> ADP + Pantetheine 4'-phosphate (R02971, EC 2.7.1.33). Catalysed by type III pantothenate kinase: baf.
UDP-N-acetylmuramoyl-L-alanine <=> UDP-N-acetylmuramate. ATP + UDP-N-acetylmuramate + L-Alanine <=> ADP + Orthophosphate + UDP-N-acetylmuramoyl-L-alanine (R03193, EC 6.3.2.8). Catalysed by UDP-N-acetylmuramate--alanine ligase: APA22_19000.
4-Trimethylammoniobutanal <=> 4-Trimethylammoniobutanoate. 4-Trimethylammoniobutanal + NAD+ + H2O <=> 4-Trimethylammoniobutanoate + NADH + H+ (R03283, EC 1.2.1.3). Catalysed by aldehyde dehydrogenase (NAD+): APA22_20430.
2',3'-Cyclic AMP <=> 3'-AMP. 2',3'-Cyclic AMP + H2O <=> 3'-AMP (R03537, EC 3.1.4.16). Catalysed by 2',3'-cyclic-nucleotide 2'-phosphodiesterase: APA22_02550.
2',3'-Cyclic UMP <=> 3'-UMP. 2',3'-Cyclic UMP + H2O <=> 3'-UMP (R03538, EC 3.1.4.16). Catalysed by 2',3'-cyclic-nucleotide 2'-phosphodiesterase: APA22_02550.
Carbamate <=> Carbamoyl phosphate. ATP + Carbamate <=> ADP + Carbamoyl phosphate (R01395, EC 6.3.5.5). Catalysed by carbamoyl-phosphate synthase large subunit: APA22_09870; carbamoyl-phosphate synthase small subunit: APA22_09880.
L-Selenocysteine <=> L-Alanine + Hydrogen selenide. L-Selenocysteine + Reduced acceptor <=> Hydrogen selenide + L-Alanine + Acceptor (R03599, EC 4.4.1.16). Catalysed by cysteine desulfurase / selenocysteine lyase: sufS (APA22_16590).
Phylloquinone <=> Phylloquinol. Phylloquinone + NADH + H+ <=> Phylloquinol + NAD+ (R03816, EC 1.6.5.2). Catalysed by NAD(P)H dehydrogenase (quinone): APA22_18620.
Glutaminyl-tRNA <=> L-Glutamyl-tRNA(Gln). Glutaminyl-tRNA + L-Glutamate + Orthophosphate + ADP <=> L-Glutamyl-tRNA(Gln) + L-Glutamine + ATP + H2O (R03905, EC 6.3.5.7). Catalysed by aspartyl-tRNA(Asn)/glutamyl-tRNA(Gln) amidotransferase subunit A: APA22_12870, APA22_20770, APA22_25370; aspartyl-tRNA(Asn)/glutamyl-tRNA(Gln) amidotransferase subunit B: APA22_25380; aspartyl-tRNA(Asn)/glutamyl-tRNA(Gln) amidotransferase subunit C: APA22_25360.
2',3'-Cyclic CMP <=> 3'-CMP. 2',3'-Cyclic CMP + H2O <=> 3'-CMP (R03929, EC 3.1.4.16). Catalysed by 2',3'-cyclic-nucleotide 2'-phosphodiesterase: APA22_02550.
Globoside <=> alpha-D-Galactosyl-(1->4)-beta-D-galactosyl-(1->4)-beta-D-glucosyl-(1<->1)-ceramide. alpha-D-Galactosyl-(1->4)-beta-D-galactosyl-(1->4)-beta-D-glucosyl-(1<->1)-ceramide + N-Acetyl-D-galactosamine <=> Globoside + H2O (R04184, EC 3.2.1.52). Catalysed by hexosaminidase: APA22_04270.
O-1-Alk-1-enyl-2-acyl-sn-glycero-3-phosphoethanolamine <=> 1-Alkenyl-2-acylglycerol. O-1-Alk-1-enyl-2-acyl-sn-glycero-3-phosphoethanolamine + H2O <=> 1-Alkenyl-2-acylglycerol + Ethanolamine phosphate (R07381, EC 3.1.4.3). Catalysed by phospholipase C: APA22_15180.
N-Acetyl-D-galactosaminyl-(N-acetylneuraminyl)-D-galactosyl-D-glucosylceramide <=> GM3. N-Acetyl-D-galactosaminyl-(N-acetylneuraminyl)-D-galactosyl-D-glucosylceramide + H2O <=> GM3 + N-Acetyl-D-galactosamine (R04586, EC 3.2.1.52). Catalysed by hexosaminidase: APA22_04270.
5-Hydroxyindoleacetaldehyde <=> 5-Hydroxyindoleacetate. 5-Hydroxyindoleacetaldehyde + NAD+ + H2O <=> 5-Hydroxyindoleacetate + H+ + NADH (R04903, EC 1.2.1.3). Catalysed by aldehyde dehydrogenase (NAD+): APA22_20430.
5-Hydroxykynurenamine <=> 5-Hydroxykynurenine. 5-Hydroxykynurenamine + CO2 <=> 5-Hydroxykynurenine (R04909, EC 4.1.1.28). Catalysed by aromatic-L-amino-acid/L-tryptophan decarboxylase: APA22_11090.
L-Selenocystathionine <=> Selenohomocysteine. L-Selenocystathionine + H2O <=> Selenohomocysteine + Ammonia + Pyruvate (R04941, EC 4.4.1.13). Catalysed by cysteine-S-conjugate beta-lyase: APA22_11930.
Selenohomocysteine <=> L-Selenomethionine. Selenohomocysteine + 5-Methyltetrahydropteroyltri-L-glutamate <=> L-Selenomethionine + Tetrahydropteroyltri-L-glutamate (R09365, EC 2.1.1.13, 2.1.1.14). Catalysed by 5-methyltetrahydrofolate--homocysteine methyltransferase: APA22_24490; 5-methyltetrahydropteroyltriglutamate--homocysteine methyltransferase: APA22_42270.
L-Selenomethionine <=> Selenomethionyl-tRNA(Met). ATP + L-Selenomethionine + tRNA(Met) <=> AMP + Diphosphate + Selenomethionyl-tRNA(Met) (R04773, EC 6.1.1.10). Catalysed by methionyl-tRNA synthetase: APA22_11470.
GA2 <=> Lactosylceramide. GA2 + H2O <=> Lactosylceramide + N-Acetyl-D-galactosamine (R03492, EC 3.2.1.52). Catalysed by hexosaminidase: APA22_04270.
2',3'-Cyclic GMP <=> Guanosine 3'-phosphate. 2',3'-Cyclic GMP + H2O <=> Guanosine 3'-phosphate (R05135, EC 3.1.4.16). Catalysed by 2',3'-cyclic-nucleotide 2'-phosphodiesterase: APA22_02550.
Ethanol <=> Acetaldehyde. Ethanol + 2 Ferricytochrome c <=> 2 Ferrocytochrome c + Acetaldehyde + 2 H+ (R05198, EC 1.1.2.8). Catalysed by alcohol dehydrogenase (cytochrome c): APA22_22100.
trans-3-Chloroacrylic acid <=> trans-3-Chloroallyl aldehyde. trans-3-Chloroallyl aldehyde + H2O <=> trans-3-Chloroacrylic acid + 2 H+ (R05237, EC 1.2.1.3). Catalysed by aldehyde dehydrogenase (NAD+): APA22_20430.
trans-3-Chloroallyl aldehyde <=> trans-3-Chloro-2-propene-1-ol. trans-3-Chloro-2-propene-1-ol + NAD+ <=> trans-3-Chloroallyl aldehyde + NADH + H+ (R05233, EC 1.1.1.1). Catalysed by S-(hydroxymethyl)glutathione dehydrogenase / alcohol dehydrogenase: APA22_12700; alcohol dehydrogenase, propanol-preferring: APA22_00250, APA22_08590.
cis-3-Chloroacrylic acid <=> cis-3-Chloroallyl aldehyde. cis-3-Chloroallyl aldehyde + H2O <=> cis-3-Chloroacrylic acid + 2 H+ (R05238, EC 1.2.1.3). Catalysed by aldehyde dehydrogenase (NAD+): APA22_20430.
cis-3-Chloroallyl aldehyde <=> cis-3-Chloro-2-propene-1-ol. cis-3-Chloro-2-propene-1-ol + NAD+ <=> cis-3-Chloroallyl aldehyde + NADH + H+ (R05234, EC 1.1.1.1). Catalysed by S-(hydroxymethyl)glutathione dehydrogenase / alcohol dehydrogenase: APA22_12700; alcohol dehydrogenase, propanol-preferring: APA22_00250, APA22_08590.
Chloroacetic acid <=> Chloroacetaldehyde. Chloroacetaldehyde + NAD+ + H2O <=> Chloroacetic acid + NADH + H+ (R05286, EC 1.2.1.3). Catalysed by aldehyde dehydrogenase (NAD+): APA22_20430.
Chloroacetaldehyde <=> 2-Chloroethanol. 2-Chloroethanol + 2 Ferricytochrome c <=> Chloroacetaldehyde + 2 Ferrocytochrome c + 2 H+ (R05285, EC 1.1.2.8). Catalysed by alcohol dehydrogenase (cytochrome c): APA22_22100.
cis-2-Chloro-4-carboxymethylenebut-2-en-1,4-olide <=> 2-Chloromaleylacetate. cis-2-Chloro-4-carboxymethylenebut-2-en-1,4-olide + H2O <=> 2-Chloromaleylacetate (R05511, EC 3.1.1.45). Catalysed by carboxymethylenebutenolidase: APA22_17850.
Cobalt-precorrin 3 <=> Cobalt-precorrin 4. Cobalt-precorrin 3 + S-Adenosyl-L-methionine <=> Cobalt-precorrin 4 + S-Adenosyl-L-homocysteine (R05809, EC 2.1.1.131). Catalysed by precorrin-3B C17-methyltransferase / cobalt-factor III methyltransferase: APA22_14530.
L-Allothreonine <=> Glycine. L-Allothreonine <=> Glycine + Acetaldehyde (R06171, EC 4.1.2.48). Catalysed by threonine aldolase: APA22_03700.
4-Fluoromuconolactone <=> 2-Maleylacetate. 4-Fluoromuconolactone + H2O <=> 2-Maleylacetate + Hydrofluoric acid (R08121, EC 3.1.1.45). Catalysed by carboxymethylenebutenolidase: APA22_17850.
Ethanol <=> Acetaldehyde. Ethanol + Ubiquinone <=> Acetaldehyde + Ubiquinol (R09479, EC 1.1.5.5). Catalysed by alcohol dehydrogenase (quinone), dehydrogenase subunit: APA22_00870; alcohol dehydrogenase (quinone), cytochrome c subunit: APA22_00860.
L-Allothreonine <=> L-2-Amino-3-oxobutanoic acid. L-Allothreonine + NADP+ <=> L-2-Amino-3-oxobutanoic acid + NADPH + H+ (R10851, EC 1.1.1.381). Catalysed by 3-hydroxy acid dehydrogenase / malonic semialdehyde reductase: APA22_05540.
(S)-2-Aminobutanoate <=> 2-Oxobutanoate. (S)-2-Aminobutanoate + 2-Oxoglutarate <=> 2-Oxobutanoate + L-Glutamate (R10991, EC 2.6.1.42). Catalysed by branched-chain amino acid aminotransferase: APA22_19460, APA22_21420.
(S)-2-Aminobutanoate <=> gamma-L-Glutamyl-L-2-aminobutyrate. ATP + L-Glutamate + (S)-2-Aminobutanoate <=> ADP + Orthophosphate + gamma-L-Glutamyl-L-2-aminobutyrate (R10993, EC 6.3.2.2). Catalysed by glutamate---cysteine ligase: APA22_17270.
gamma-L-Glutamyl-L-2-aminobutyrate <=> Ophthalmate. ATP + gamma-L-Glutamyl-L-2-aminobutyrate + Glycine <=> ADP + Orthophosphate + Ophthalmate (R10994, EC 6.3.2.3). Catalysed by glutathione synthase: APA22_16860.
Oxamate <=> Oxalate. Oxamate + H2O <=> Oxalate + Ammonia (R11617, EC 3.5.1.126). Catalysed by oxamate amidohydrolase: APA22_12980.
H. pylori KDO2-lipid IVA <=> Stearoyl-KDO2-lipid IVA. Octadecanoyl-[acyl-carrier protein] + H. pylori KDO2-lipid IVA <=> Stearoyl-KDO2-lipid IVA + Acyl-carrier protein (R12193, EC 2.3.1.-). Catalysed by Kdo2-lipid IVA lauroyltransferase/acyltransferase: APA22_11690.
Acyl-[acyl-carrier protein] <=> Acyl phosphate. Acyl-[acyl-carrier protein] + Orthophosphate <=> Acyl phosphate + Acyl-carrier protein (R12240, EC 2.3.1.274). Catalysed by phosphate acyltransferase: plsX (APA22_17010).
Acyl-[acyl-carrier protein] + Malonyl-[acyl-carrier protein] <=> 3-Oxoacyl-[acyl-carrier protein] + CO2 + Acyl-carrier protein (R02768, EC 2.3.1.179). Catalysed by 3-oxoacyl-[acyl-carrier-protein] synthase II: APA22_11730.

[Other genes on the map]
APA22_08070: ubiquinol-cytochrome c reductase cytochrome b [K00410]
APA22_18590: ubiquinol-cytochrome c reductase cytochrome b [K00410]
APA22_18610: ubiquinol-cytochrome c reductase iron-sulfur subunit [K00411; EC 7.1.1.8]
APA22_08080: ubiquinol-cytochrome c reductase cytochrome c1 [K00413]
APA22_18600: ubiquinol-cytochrome c reductase cytochrome c1 [K00413]
APA22_24620: ATP synthase F0 A chain [K02108]
APA22_24590: ATP synthase F0 B' chain [K02109]
APA22_24600: ATP synthase F0 B' chain [K02109]
APA22_01180: ATP synthase F1 alpha subunit [K02111; EC 7.1.2.2, 7.2.2.1]
APA22_01200: ATP synthase F1 beta subunit [K02112; EC 7.1.2.2, 7.2.2.1]
APA22_01170: ATP synthase F1 delta subunit [K02113]
APA22_01210: ATP synthase F1 epsilon subunit [K02114]
APA22_01190: ATP synthase F1 gamma subunit [K02115]
APA22_24610: ATP synthase F0 C chain [K02128]
APA22_16830: cytochrome c oxidase subunit 1 [K02274; EC 7.1.1.9]
APA22_00920: cytochrome o ubiquinol oxidase subunit III [K02299]
APA22_00930: cytochrome o ubiquinol oxidase subunit IV [K02300]
APA22_17340: lipopolysaccharide (LPS) heptosyltransferase [K02849; EC 2.4.99.25]
ftsI (APA22_18930): cell division transpeptidase protein FtsI [K03587; EC 3.4.16.4]
APA22_05990: NADH dehydrogenase [K03885; EC 1.6.5.9]
APA22_20530: NADH dehydrogenase [K03885; EC 1.6.5.9]
APA22_00650: penicillin-binding protein 1A [K05366; EC 2.4.99.28, 3.4.16.4]
ftsI (APA22_00730): cell division transpeptidase protein FtsI [K05515; EC 3.4.16.4]
APA22_11440: D-alanyl-D-alanine serine-type carboxypeptidase [K07258; EC 3.4.16.4]
